One subsystem of Path2Models BMID000000141598, a genome-scale metabolic model of Borrelia burgdorferi (strain ZS7): 4 reactions and 3 genes.
The model assigns no subsystems; reactions are grouped by the KEGG pathway of their KEGG reaction, so a group may be only a fragment of its pathway. Arrows are two-way because the pipeline did not curate directions.

- CO(2) + D-ribulose 5-phosphate(2-) + NADPH <-> 6-phosphonatooxy-D-gluconate + NADP(+) in the intracellular. 6-phospho-D-gluconate:NADP+ 2-oxidoreductase (decarboxylating) (EC 1.1.1.-, 1.1.1.44), encoded by BbuZS7_0571.
- H(+) + 6-O-phosphono-D-glucono-1,5-lactone + NADPH <-> NADP(+) + beta-D-glucose 6-phosphate(2-) in the intracellular. D-glucose-6-phosphate:NADP+ 1-oxidoreductase (EC 1.1.1.49), encoded by BbuZS7_0656.
- H2O + L-cysteinylglycine <-> glycine + L-cysteine zwitterion in the intracellular. L-cysteinylglycine dipeptidase (EC 3.4.11.1, 3.4.11.2, 3.4.11.23, 3.4.13.-, 3.4.13.18, 3.4.13.3), encoded by BbuZS7_0622.
- H2O + R-S-Cysteinylglycine <-> S-alkyl-L-cysteine + glycine in the intracellular. R04951 (EC 3.4.11.1, 3.4.11.2, 3.4.11.23, 3.4.13.-), encoded by BbuZS7_0622.

Subsystem: Glutathione metabolism